Model Exported from COBRA Toolbox (emilpaulitz/PCM): SLIME pseudo reaction (part 1 of 2)
Organism: an organism or community that the file does not name
210 reactions.

1. SLIME reaction
   [GP0401] PG(18:1(9Z)/16:0), prokaryotic [chloroplastMembrane] → FA 16:0 chain [chloroplast] + FA 18:1(9Z) chain [chloroplast] + PG backbone [chloroplast]

2. SLIME reaction [lipid pseudoreaction - chain]
   FA 16:0 chain + FA 16:1(7Z) chain + FA 16:2(7Z,10Z) chain + FA 16:3(7Z,10Z,13Z) chain + FA 18:0 chain + FA 18:1(9Z) chain + FA 18:2(9Z,12Z) chain + FA 18:3(9Z,12Z,15Z) chain + Chlorophyll-a chain + Chlorophyll-b chain + Phytyl chain → Lipid chain  (chloroplast)

3. SLIME reaction [merge]
   Lipid backbone + Lipid chain → Lipid  (chloroplast)

4. SLIME reaction [lipid pseudoreaction - backbone]
   CDP-DG C34 backbone + Chlorophyll backbone + DG backbone + DGDG backbone + fatty acid backbone + LPA backbone + MGDG backbone + MGMG backbone + PA backbone + PC backbone + PG backbone + PGP backbone + SQDG backbone + TG backbone → Lipid backbone  (chloroplast)

5. SLIME reaction
   [GP0401] PG(18:1(9Z)/16:1(3E)), prokaryotic [chloroplastMembrane] → FA 16:1(7Z) chain [chloroplast] + FA 18:1(9Z) chain [chloroplast] + PG backbone [chloroplast]

6. SLIME reaction
   [GP0401] PG(18:2(9Z,12Z)/16:1(3E)), prokaryotic [chloroplastMembrane] → FA 16:1(7Z) chain [chloroplast] + FA 18:2(9Z,12Z) chain [chloroplast] + PG backbone [chloroplast]

7. SLIME reaction
   [GP0401] PG(18:3(9Z,12Z,15Z)/16:1(3E)), prokaryotic [chloroplastMembrane] → FA 16:1(7Z) chain [chloroplast] + FA 18:3(9Z,12Z,15Z) chain [chloroplast] + PG backbone [chloroplast]

8. SLIME reaction
   [GP0501] PGP(18:1(9Z)/16:0), prokaryotic [chloroplastMembrane] → FA 16:0 chain [chloroplast] + FA 18:1(9Z) chain [chloroplast] + PGP backbone [chloroplast]

9. SLIME reaction
   [GL0501] SQDG(16:0/18:2(9Z,12Z)), eukaryotic [chloroplastMembrane] → FA 16:0 chain [chloroplast] + FA 18:2(9Z,12Z) chain [chloroplast] + SQDG backbone [chloroplast]

10. SLIME reaction
   [GL0501] SQDG(16:0/18:3(9Z,12Z,15Z)), eukaryotic [chloroplastMembrane] → FA 16:0 chain [chloroplast] + FA 18:3(9Z,12Z,15Z) chain [chloroplast] + SQDG backbone [chloroplast]

11. SLIME reaction
   [GL0501] SQDG(18:1(9Z)/16:0), prokaryotic [chloroplastMembrane] → FA 16:0 chain [chloroplast] + FA 18:1(9Z) chain [chloroplast] + SQDG backbone [chloroplast]

12. SLIME reaction
   [GL0501] SQDG(18:2(9Z,12Z)/16:0), prokaryotic [chloroplastMembrane] → FA 16:0 chain [chloroplast] + FA 18:2(9Z,12Z) chain [chloroplast] + SQDG backbone [chloroplast]

13. SLIME reaction
   [GL0501] SQDG(18:3(9Z,12Z,15Z)/16:0), prokaryotic [chloroplastMembrane] → FA 16:0 chain [chloroplast] + FA 18:3(9Z,12Z,15Z) chain [chloroplast] + SQDG backbone [chloroplast]

14. SLIME reaction
   [GL0301] TG(16:0/16:0/16:0) [plastoglobuli] → 3 FA 16:0 chain [chloroplast] + TG backbone [chloroplast]

15. SLIME reaction
   TG backbone + TG backbone + TG backbone + TG backbone → TG backbone  (chloroplast)

16. SLIME reaction
   [GL0301] TG(16:0_16:0_16:1(7Z)) [plastoglobuli] → 2 FA 16:0 chain [chloroplast] + FA 16:1(7Z) chain [chloroplast] + TG backbone [chloroplast]

17. SLIME reaction
   [GL0301] TG(16:0_16:1(7Z)_16:1(7Z)) [plastoglobuli] → FA 16:0 chain [chloroplast] + 2 FA 16:1(7Z) chain [chloroplast] + TG backbone [chloroplast]

18. SLIME reaction
   [GL0301] TG(16:0/16:0/16:2(7Z,10Z)) [plastoglobuli] → 2 FA 16:0 chain [chloroplast] + FA 16:2(7Z,10Z) chain [chloroplast] + TG backbone [chloroplast]

19. SLIME reaction
   [GL0301] TG(16:0_16:1(7Z)_16:2(7Z,10Z)) [plastoglobuli] → FA 16:0 chain [chloroplast] + FA 16:1(7Z) chain [chloroplast] + FA 16:2(7Z,10Z) chain [chloroplast] + TG backbone [chloroplast]

20. SLIME reaction
   [GL0301] TG(16:1(7Z)/16:1(7Z)/16:1(7Z)) [plastoglobuli] → 3 FA 16:1(7Z) chain [chloroplast] + TG backbone [chloroplast]

21. SLIME reaction
   [GL0301] TG(16:0/16:0/16:3(7Z,10Z,13Z)) [plastoglobuli] → 2 FA 16:0 chain [chloroplast] + FA 16:3(7Z,10Z,13Z) chain [chloroplast] + TG backbone [chloroplast]

22. SLIME reaction
   [GL0301] TG(16:2(7Z,10Z)/16:2(7Z,10Z)/16:0) [plastoglobuli] → FA 16:0 chain [chloroplast] + 2 FA 16:2(7Z,10Z) chain [chloroplast] + TG backbone [chloroplast]

23. SLIME reaction
   [GL0301] TG(16:1(7Z)_16:1(7Z)_16:2(7Z,10Z)) [plastoglobuli] → 2 FA 16:1(7Z) chain [chloroplast] + FA 16:2(7Z,10Z) chain [chloroplast] + TG backbone [chloroplast]

24. SLIME reaction
   [GL0301] TG(16:1(7Z)/16:0/16:3(7Z,10Z,13Z)) [plastoglobuli] → FA 16:0 chain [chloroplast] + FA 16:1(7Z) chain [chloroplast] + FA 16:3(7Z,10Z,13Z) chain [chloroplast] + TG backbone [chloroplast]

25. SLIME reaction
   [GL0301] TG(16:2(7Z,10Z)/16:3(7Z,10Z,13Z)/16:0) [plastoglobuli] → FA 16:0 chain [chloroplast] + FA 16:2(7Z,10Z) chain [chloroplast] + FA 16:3(7Z,10Z,13Z) chain [chloroplast] + TG backbone [chloroplast]

26. SLIME reaction
   [GL0301] TG(16:1(7Z)_16:2(7Z,10Z)_16:2(7Z,10Z)) [plastoglobuli] → FA 16:1(7Z) chain [chloroplast] + 2 FA 16:2(7Z,10Z) chain [chloroplast] + TG backbone [chloroplast]

27. SLIME reaction
   [GL0301] TG(16:1(7Z)/16:1(7Z)/16:3(7Z,10Z,13Z)) [plastoglobuli] → 2 FA 16:1(7Z) chain [chloroplast] + FA 16:3(7Z,10Z,13Z) chain [chloroplast] + TG backbone [chloroplast]

28. SLIME reaction
   [GL0301] TG(16:1(7Z)_16:2(7Z,10Z)_16:3(7Z,10Z,13Z)) [plastoglobuli] → FA 16:1(7Z) chain [chloroplast] + FA 16:2(7Z,10Z) chain [chloroplast] + FA 16:3(7Z,10Z,13Z) chain [chloroplast] + TG backbone [chloroplast]

29. SLIME reaction
   [GL0301] TG(16:2(7Z,10Z)/16:2(7Z,10Z)/16:2(7Z,10Z)) [plastoglobuli] → 3 FA 16:2(7Z,10Z) chain [chloroplast] + TG backbone [chloroplast]

30. SLIME reaction
   [GL0301] TG(16:2(7Z,10Z)_16:2(7Z,10Z)_16:3(7Z,10Z,13Z)) [plastoglobuli] → 2 FA 16:2(7Z,10Z) chain [chloroplast] + FA 16:3(7Z,10Z,13Z) chain [chloroplast] + TG backbone [chloroplast]

31. SLIME reaction
   [GL0301] TG(16:2(7Z,10Z)/16:3(7Z,10Z,13Z)/16:3(7Z,10Z,13Z)) [plastoglobuli] → FA 16:2(7Z,10Z) chain [chloroplast] + 2 FA 16:3(7Z,10Z,13Z) chain [chloroplast] + TG backbone [chloroplast]

32. SLIME reaction
   [GL0301] TG(16:0/16:0/18:0) [plastoglobuli] → 2 FA 16:0 chain [chloroplast] + FA 18:0 chain [chloroplast] + TG backbone [chloroplast]

33. SLIME reaction
   [GL0301] TG(16:0_16:0_18:1(9Z)) [plastoglobuli] → 2 FA 16:0 chain [chloroplast] + FA 18:1(9Z) chain [chloroplast] + TG backbone [chloroplast]

34. SLIME reaction
   [GL0301] TG(16:1(7Z)/16:0/18:0) [plastoglobuli] → FA 16:0 chain [chloroplast] + FA 16:1(7Z) chain [chloroplast] + FA 18:0 chain [chloroplast] + TG backbone [chloroplast]

35. SLIME reaction
   [GL0301] TG(16:0_16:1(7Z)_18:1(9Z)) [plastoglobuli] → FA 16:0 chain [chloroplast] + FA 16:1(7Z) chain [chloroplast] + FA 18:1(9Z) chain [chloroplast] + TG backbone [chloroplast]

36. SLIME reaction
   [GL0301] TG(16:1(7Z)/16:1(7Z)/18:0) [plastoglobuli] → 2 FA 16:1(7Z) chain [chloroplast] + FA 18:0 chain [chloroplast] + TG backbone [chloroplast]

37. SLIME reaction
   [GL0301] TG(16:0/16:0/18:2(9Z,12Z)) [plastoglobuli] → 2 FA 16:0 chain [chloroplast] + FA 18:2(9Z,12Z) chain [chloroplast] + TG backbone [chloroplast]

38. SLIME reaction
   [GL0301] TG(16:0_16:0_18:3(9Z,12Z,15Z)) [plastoglobuli] → 2 FA 16:0 chain [chloroplast] + FA 18:3(9Z,12Z,15Z) chain [chloroplast] + TG backbone [chloroplast]

39. SLIME reaction
   [GL0301] TG(16:0_16:2(7Z,10Z)_18:1(9Z)) [plastoglobuli] → FA 16:0 chain [chloroplast] + FA 16:2(7Z,10Z) chain [chloroplast] + FA 18:1(9Z) chain [chloroplast] + TG backbone [chloroplast]

40. SLIME reaction
   [GL0301] TG(16:0_16:1(7Z)_18:2(9Z,12Z)) [plastoglobuli] → FA 16:0 chain [chloroplast] + FA 16:1(7Z) chain [chloroplast] + FA 18:2(9Z,12Z) chain [chloroplast] + TG backbone [chloroplast]

41. SLIME reaction
   [GL0301] TG(16:1(7Z)_16:1(7Z)_18:1(9Z)) [plastoglobuli] → 2 FA 16:1(7Z) chain [chloroplast] + FA 18:1(9Z) chain [chloroplast] + TG backbone [chloroplast]

42. SLIME reaction
   [GL0301] TG(16:1(7Z)/16:2(7Z,10Z)/18:0) [plastoglobuli] → FA 16:1(7Z) chain [chloroplast] + FA 16:2(7Z,10Z) chain [chloroplast] + FA 18:0 chain [chloroplast] + TG backbone [chloroplast]

43. SLIME reaction
   [GL0301] TG(18:2(9Z,12Z)/16:2(7Z,10Z)/16:0) [plastoglobuli] → FA 16:0 chain [chloroplast] + FA 16:2(7Z,10Z) chain [chloroplast] + FA 18:2(9Z,12Z) chain [chloroplast] + TG backbone [chloroplast]

44. SLIME reaction
   [GL0301] TG(16:0_16:1(7Z)_18:3(9Z,12Z,15Z)) [plastoglobuli] → FA 16:0 chain [chloroplast] + FA 16:1(7Z) chain [chloroplast] + FA 18:3(9Z,12Z,15Z) chain [chloroplast] + TG backbone [chloroplast]

45. SLIME reaction
   [GL0301] TG(16:1(7Z)_16:2(7Z,10Z)_18:1(9Z)) [plastoglobuli] → FA 16:1(7Z) chain [chloroplast] + FA 16:2(7Z,10Z) chain [chloroplast] + FA 18:1(9Z) chain [chloroplast] + TG backbone [chloroplast]

46. SLIME reaction
   [GL0301] TG(16:1(7Z)_16:1(7Z)_18:2(9Z,12Z)) [plastoglobuli] → 2 FA 16:1(7Z) chain [chloroplast] + FA 18:2(9Z,12Z) chain [chloroplast] + TG backbone [chloroplast]

47. SLIME reaction
   [GL0301] TG(18:1(9Z)/16:0/16:3(7Z,10Z,13Z)) [plastoglobuli] → FA 16:0 chain [chloroplast] + FA 16:3(7Z,10Z,13Z) chain [chloroplast] + FA 18:1(9Z) chain [chloroplast] + TG backbone [chloroplast]

48. SLIME reaction
   [GL0301] TG(16:2(7Z,10Z)/16:2(7Z,10Z)/18:0) [plastoglobuli] → 2 FA 16:2(7Z,10Z) chain [chloroplast] + FA 18:0 chain [chloroplast] + TG backbone [chloroplast]

49. SLIME reaction
   [GL0301] TG(18:2(9Z,12Z)/16:3(7Z,10Z,13Z)/16:0) [plastoglobuli] → FA 16:0 chain [chloroplast] + FA 16:3(7Z,10Z,13Z) chain [chloroplast] + FA 18:2(9Z,12Z) chain [chloroplast] + TG backbone [chloroplast]

50. SLIME reaction
   [GL0301] TG(16:0_16:2(7Z,10Z)_18:3(9Z,12Z,15Z)) [plastoglobuli] → FA 16:0 chain [chloroplast] + FA 16:2(7Z,10Z) chain [chloroplast] + FA 18:3(9Z,12Z,15Z) chain [chloroplast] + TG backbone [chloroplast]

51. SLIME reaction
   [GL0301] TG(16:1(7Z)_16:2(7Z,10Z)_18:2(9Z,12Z)) [plastoglobuli] → FA 16:1(7Z) chain [chloroplast] + FA 16:2(7Z,10Z) chain [chloroplast] + FA 18:2(9Z,12Z) chain [chloroplast] + TG backbone [chloroplast]

52. SLIME reaction
   [GL0301] TG(16:2(7Z,10Z)_16:2(7Z,10Z)_18:1(9Z)) [plastoglobuli] → 2 FA 16:2(7Z,10Z) chain [chloroplast] + FA 18:1(9Z) chain [chloroplast] + TG backbone [chloroplast]

53. SLIME reaction
   [GL0301] TG(18:1(9Z)/16:1(7Z)/16:3(7Z,10Z,13Z)) [plastoglobuli] → FA 16:1(7Z) chain [chloroplast] + FA 16:3(7Z,10Z,13Z) chain [chloroplast] + FA 18:1(9Z) chain [chloroplast] + TG backbone [chloroplast]

54. SLIME reaction
   [GL0301] TG(16:2(7Z,10Z)/16:3(7Z,10Z,13Z)/18:0) [plastoglobuli] → FA 16:2(7Z,10Z) chain [chloroplast] + FA 16:3(7Z,10Z,13Z) chain [chloroplast] + FA 18:0 chain [chloroplast] + TG backbone [chloroplast]

55. SLIME reaction
   [GL0301] TG(16:1(7Z)/16:1(7Z)/18:3(9Z,12Z,15Z)) [plastoglobuli] → 2 FA 16:1(7Z) chain [chloroplast] + FA 18:3(9Z,12Z,15Z) chain [chloroplast] + TG backbone [chloroplast]

56. SLIME reaction
   [GL0301] TG(16:0_16:3(7Z,10Z,13Z)_18:3(9Z,12Z,15Z)) [plastoglobuli] → FA 16:0 chain [chloroplast] + FA 16:3(7Z,10Z,13Z) chain [chloroplast] + FA 18:3(9Z,12Z,15Z) chain [chloroplast] + TG backbone [chloroplast]

57. SLIME reaction
   [GL0301] TG(16:1(7Z)_16:3(7Z,10Z,13Z)_18:2(9Z,12Z)) [plastoglobuli] → FA 16:1(7Z) chain [chloroplast] + FA 16:3(7Z,10Z,13Z) chain [chloroplast] + FA 18:2(9Z,12Z) chain [chloroplast] + TG backbone [chloroplast]

58. SLIME reaction
   [GL0301] TG(16:1(7Z)_16:2(7Z,10Z)_18:3(9Z,12Z,15Z)) [plastoglobuli] → FA 16:1(7Z) chain [chloroplast] + FA 16:2(7Z,10Z) chain [chloroplast] + FA 18:3(9Z,12Z,15Z) chain [chloroplast] + TG backbone [chloroplast]

59. SLIME reaction
   [GL0301] TG(16:2(7Z,10Z)_16:2(7Z,10Z)_18:2(9Z,12Z)) [plastoglobuli] → 2 FA 16:2(7Z,10Z) chain [chloroplast] + FA 18:2(9Z,12Z) chain [chloroplast] + TG backbone [chloroplast]

60. SLIME reaction
   [GL0301] TG(16:2(7Z,10Z)_16:3(7Z,10Z,13Z)_18:1(9Z)) [plastoglobuli] → FA 16:2(7Z,10Z) chain [chloroplast] + FA 16:3(7Z,10Z,13Z) chain [chloroplast] + FA 18:1(9Z) chain [chloroplast] + TG backbone [chloroplast]

61. SLIME reaction
   [GL0301] TG(18:3(9Z,12Z,15Z)/16:3(7Z,10Z,13Z)/16:1(7Z)) [plastoglobuli] → FA 16:1(7Z) chain [chloroplast] + FA 16:3(7Z,10Z,13Z) chain [chloroplast] + FA 18:3(9Z,12Z,15Z) chain [chloroplast] + TG backbone [chloroplast]

62. SLIME reaction
   [GL0301] TG(16:2(7Z,10Z)_16:3(7Z,10Z,13Z)_18:2(9Z,12Z)) [plastoglobuli] → FA 16:2(7Z,10Z) chain [chloroplast] + FA 16:3(7Z,10Z,13Z) chain [chloroplast] + FA 18:2(9Z,12Z) chain [chloroplast] + TG backbone [chloroplast]

63. SLIME reaction
   [GL0301] TG(16:2(7Z,10Z)_16:2(7Z,10Z)_18:3(9Z,12Z,15Z)) [plastoglobuli] → 2 FA 16:2(7Z,10Z) chain [chloroplast] + FA 18:3(9Z,12Z,15Z) chain [chloroplast] + TG backbone [chloroplast]

64. SLIME reaction
   [GL0301] TG(16:2(7Z,10Z)_16:3(7Z,10Z,13Z)_18:3(9Z,12Z,15Z)) [plastoglobuli] → FA 16:2(7Z,10Z) chain [chloroplast] + FA 16:3(7Z,10Z,13Z) chain [chloroplast] + FA 18:3(9Z,12Z,15Z) chain [chloroplast] + TG backbone [chloroplast]

65. SLIME reaction
   [GL0301] TG(18:2(9Z,12Z)/16:3(7Z,10Z,13Z)/16:3(7Z,10Z,13Z)) [plastoglobuli] → 2 FA 16:3(7Z,10Z,13Z) chain [chloroplast] + FA 18:2(9Z,12Z) chain [chloroplast] + TG backbone [chloroplast]

66. SLIME reaction
   [GL0301] TG(18:3(9Z,12Z,15Z)/16:3(7Z,10Z,13Z)/16:3(7Z,10Z,13Z)) [plastoglobuli] → 2 FA 16:3(7Z,10Z,13Z) chain [chloroplast] + FA 18:3(9Z,12Z,15Z) chain [chloroplast] + TG backbone [chloroplast]

67. SLIME reaction
   [GL0301] TG(18:1(9Z)/16:0/18:0) [plastoglobuli] → FA 16:0 chain [chloroplast] + FA 18:0 chain [chloroplast] + FA 18:1(9Z) chain [chloroplast] + TG backbone [chloroplast]

68. SLIME reaction
   [GL0301] TG(18:1(9Z)/16:1(7Z)/18:0) [plastoglobuli] → FA 16:1(7Z) chain [chloroplast] + FA 18:0 chain [chloroplast] + FA 18:1(9Z) chain [chloroplast] + TG backbone [chloroplast]

69. SLIME reaction
   [GL0301] TG(18:1(9Z)/16:0/18:1(9Z)) [plastoglobuli] → FA 16:0 chain [chloroplast] + 2 FA 18:1(9Z) chain [chloroplast] + TG backbone [chloroplast]

70. SLIME reaction
   [GL0301] TG(16:0_18:1(9Z)_18:2(9Z,12Z)) [plastoglobuli] → FA 16:0 chain [chloroplast] + FA 18:1(9Z) chain [chloroplast] + FA 18:2(9Z,12Z) chain [chloroplast] + TG backbone [chloroplast]

71. SLIME reaction
   [GL0301] TG(16:0/18:3(9Z,12Z,15Z)/18:0) [plastoglobuli] → FA 16:0 chain [chloroplast] + FA 18:0 chain [chloroplast] + FA 18:3(9Z,12Z,15Z) chain [chloroplast] + TG backbone [chloroplast]

72. SLIME reaction
   [GL0301] TG(18:1(9Z)/16:2(7Z,10Z)/18:0) [plastoglobuli] → FA 16:2(7Z,10Z) chain [chloroplast] + FA 18:0 chain [chloroplast] + FA 18:1(9Z) chain [chloroplast] + TG backbone [chloroplast]

73. SLIME reaction
   [GL0301] TG(18:2(9Z,12Z)/16:1(7Z)/18:0) [plastoglobuli] → FA 16:1(7Z) chain [chloroplast] + FA 18:0 chain [chloroplast] + FA 18:2(9Z,12Z) chain [chloroplast] + TG backbone [chloroplast]

74. SLIME reaction
   [GL0301] TG(18:1(9Z)/16:1(7Z)/18:1(9Z)) [plastoglobuli] → FA 16:1(7Z) chain [chloroplast] + 2 FA 18:1(9Z) chain [chloroplast] + TG backbone [chloroplast]

75. SLIME reaction
   [GL0301] TG(18:2(9Z,12Z)/18:2(9Z,12Z)/16:0) [plastoglobuli] → FA 16:0 chain [chloroplast] + 2 FA 18:2(9Z,12Z) chain [chloroplast] + TG backbone [chloroplast]

76. SLIME reaction
   [GL0301] TG(16:1(7Z)_18:1(9Z)_18:2(9Z,12Z)) [plastoglobuli] → FA 16:1(7Z) chain [chloroplast] + FA 18:1(9Z) chain [chloroplast] + FA 18:2(9Z,12Z) chain [chloroplast] + TG backbone [chloroplast]

77. SLIME reaction
   [GL0301] TG(18:2(9Z,12Z)/16:2(7Z,10Z)/18:0) [plastoglobuli] → FA 16:2(7Z,10Z) chain [chloroplast] + FA 18:0 chain [chloroplast] + FA 18:2(9Z,12Z) chain [chloroplast] + TG backbone [chloroplast]

78. SLIME reaction
   [GL0301] TG(16:0_18:1(9Z)_18:3(9Z,12Z,15Z)) [plastoglobuli] → FA 16:0 chain [chloroplast] + FA 18:1(9Z) chain [chloroplast] + FA 18:3(9Z,12Z,15Z) chain [chloroplast] + TG backbone [chloroplast]

79. SLIME reaction
   [GL0301] TG(18:1(9Z)/16:2(7Z,10Z)/18:1(9Z)) [plastoglobuli] → FA 16:2(7Z,10Z) chain [chloroplast] + 2 FA 18:1(9Z) chain [chloroplast] + TG backbone [chloroplast]

80. SLIME reaction
   [GL0301] TG(16:0_18:2(9Z,12Z)_18:3(9Z,12Z,15Z)) [plastoglobuli] → FA 16:0 chain [chloroplast] + FA 18:2(9Z,12Z) chain [chloroplast] + FA 18:3(9Z,12Z,15Z) chain [chloroplast] + TG backbone [chloroplast]

81. SLIME reaction
   [GL0301] TG(16:1(7Z)_18:2(9Z,12Z)_18:2(9Z,12Z)) [plastoglobuli] → FA 16:1(7Z) chain [chloroplast] + 2 FA 18:2(9Z,12Z) chain [chloroplast] + TG backbone [chloroplast]

82. SLIME reaction
   [GL0301] TG(16:2(7Z,10Z)_18:1(9Z)_18:2(9Z,12Z)) [plastoglobuli] → FA 16:2(7Z,10Z) chain [chloroplast] + FA 18:1(9Z) chain [chloroplast] + FA 18:2(9Z,12Z) chain [chloroplast] + TG backbone [chloroplast]

83. SLIME reaction
   [GL0301] TG(18:2(9Z,12Z)/16:3(7Z,10Z,13Z)/18:0) [plastoglobuli] → FA 16:3(7Z,10Z,13Z) chain [chloroplast] + FA 18:0 chain [chloroplast] + FA 18:2(9Z,12Z) chain [chloroplast] + TG backbone [chloroplast]

84. SLIME reaction
   [GL0301] TG(18:3(9Z,12Z,15Z)/16:2(7Z,10Z)/18:0) [plastoglobuli] → FA 16:2(7Z,10Z) chain [chloroplast] + FA 18:0 chain [chloroplast] + FA 18:3(9Z,12Z,15Z) chain [chloroplast] + TG backbone [chloroplast]

85. SLIME reaction
   [GL0301] TG(18:1(9Z)/16:1(7Z)/18:3(9Z,12Z,15Z)) [plastoglobuli] → FA 16:1(7Z) chain [chloroplast] + FA 18:1(9Z) chain [chloroplast] + FA 18:3(9Z,12Z,15Z) chain [chloroplast] + TG backbone [chloroplast]

86. SLIME reaction
   [GL0301] TG(16:0_18:3(9Z,12Z,15Z)_18:3(9Z,12Z,15Z)) [plastoglobuli] → FA 16:0 chain [chloroplast] + 2 FA 18:3(9Z,12Z,15Z) chain [chloroplast] + TG backbone [chloroplast]

87. SLIME reaction
   [GL0301] TG(16:1(7Z)_18:2(9Z,12Z)_18:3(9Z,12Z,15Z)) [plastoglobuli] → FA 16:1(7Z) chain [chloroplast] + FA 18:2(9Z,12Z) chain [chloroplast] + FA 18:3(9Z,12Z,15Z) chain [chloroplast] + TG backbone [chloroplast]

88. SLIME reaction
   [GL0301] TG(16:2(7Z,10Z)_18:2(9Z,12Z)_18:2(9Z,12Z)) [plastoglobuli] → FA 16:2(7Z,10Z) chain [chloroplast] + 2 FA 18:2(9Z,12Z) chain [chloroplast] + TG backbone [chloroplast]

89. SLIME reaction
   [GL0301] TG(16:3(7Z,10Z,13Z)_18:1(9Z)_18:2(9Z,12Z)) [plastoglobuli] → FA 16:3(7Z,10Z,13Z) chain [chloroplast] + FA 18:1(9Z) chain [chloroplast] + FA 18:2(9Z,12Z) chain [chloroplast] + TG backbone [chloroplast]

90. SLIME reaction
   [GL0301] TG(18:3(9Z,12Z,15Z)/16:3(7Z,10Z,13Z)/18:0) [plastoglobuli] → FA 16:3(7Z,10Z,13Z) chain [chloroplast] + FA 18:0 chain [chloroplast] + FA 18:3(9Z,12Z,15Z) chain [chloroplast] + TG backbone [chloroplast]

91. SLIME reaction
   [GL0301] TG(16:2(7Z,10Z)_18:1(9Z)_18:3(9Z,12Z,15Z)) [plastoglobuli] → FA 16:2(7Z,10Z) chain [chloroplast] + FA 18:1(9Z) chain [chloroplast] + FA 18:3(9Z,12Z,15Z) chain [chloroplast] + TG backbone [chloroplast]

92. SLIME reaction
   [GL0301] TG(18:3(9Z,12Z,15Z)/18:3(9Z,12Z,15Z)/16:1(7Z)) [plastoglobuli] → FA 16:1(7Z) chain [chloroplast] + 2 FA 18:3(9Z,12Z,15Z) chain [chloroplast] + TG backbone [chloroplast]

93. SLIME reaction
   [GL0301] TG(16:2(7Z,10Z)_18:2(9Z,12Z)_18:3(9Z,12Z,15Z)) [plastoglobuli] → FA 16:2(7Z,10Z) chain [chloroplast] + FA 18:2(9Z,12Z) chain [chloroplast] + FA 18:3(9Z,12Z,15Z) chain [chloroplast] + TG backbone [chloroplast]

94. SLIME reaction
   [GL0301] TG(16:3(7Z,10Z,13Z)_18:2(9Z,12Z)_18:2(9Z,12Z)) [plastoglobuli] → FA 16:3(7Z,10Z,13Z) chain [chloroplast] + 2 FA 18:2(9Z,12Z) chain [chloroplast] + TG backbone [chloroplast]

95. SLIME reaction
   [GL0301] TG(18:3(9Z,12Z,15Z)/16:3(7Z,10Z,13Z)/18:1(9Z)) [plastoglobuli] → FA 16:3(7Z,10Z,13Z) chain [chloroplast] + FA 18:1(9Z) chain [chloroplast] + FA 18:3(9Z,12Z,15Z) chain [chloroplast] + TG backbone [chloroplast]

96. SLIME reaction
   [GL0301] TG(16:2(7Z,10Z)_18:3(9Z,12Z,15Z)_18:3(9Z,12Z,15Z)) [plastoglobuli] → FA 16:2(7Z,10Z) chain [chloroplast] + 2 FA 18:3(9Z,12Z,15Z) chain [chloroplast] + TG backbone [chloroplast]

97. SLIME reaction
   [GL0301] TG(16:3(7Z,10Z,13Z)_18:2(9Z,12Z)_18:3(9Z,12Z,15Z)) [plastoglobuli] → FA 16:3(7Z,10Z,13Z) chain [chloroplast] + FA 18:2(9Z,12Z) chain [chloroplast] + FA 18:3(9Z,12Z,15Z) chain [chloroplast] + TG backbone [chloroplast]

98. SLIME reaction
   [GL0301] TG(16:3(7Z,10Z,13Z)_18:3(9Z,12Z,15Z)_18:3(9Z,12Z,15Z)) [plastoglobuli] → FA 16:3(7Z,10Z,13Z) chain [chloroplast] + 2 FA 18:3(9Z,12Z,15Z) chain [chloroplast] + TG backbone [chloroplast]